A KEGG organism pathway
Organism: Lacibacter sediminis (Prokaryotes > Bacteria > Bacteroidota > Lacibacter) (part 1 of 2)
The steps and any description are KEGG's general ones. This genome's genes are matched to them by orthology.

Reaction sequence 1:
(1) D-Fructose 6-phosphate + D-Glyceraldehyde 3-phosphate <=> D-Erythrose 4-phosphate + D-Xylulose 5-phosphate (R01067, EC 2.2.1.1). Catalysed by transketolase: H4075_02575, H4075_05660, H4075_05665, H4075_18620.
(2) D-Erythrose 4-phosphate + D-Fructose 6-phosphate <=> Sedoheptulose 7-phosphate + D-Glyceraldehyde 3-phosphate. Sedoheptulose 7-phosphate + D-Glyceraldehyde 3-phosphate <=> D-Erythrose 4-phosphate + D-Fructose 6-phosphate (R08575, EC 2.2.1.2). Catalysed by transaldolase: fsa (H4075_12765).
(3) Sedoheptulose 7-phosphate + D-Glyceraldehyde 3-phosphate <=> D-Ribose 5-phosphate + D-Xylulose 5-phosphate (R01641, EC 2.2.1.1). Catalysed by transketolase: H4075_02575, H4075_05660, H4075_05665, H4075_18620.
(4) D-Xylulose 5-phosphate <=> D-Ribulose 5-phosphate. D-Ribulose 5-phosphate <=> D-Xylulose 5-phosphate (R01529, EC 5.1.3.1). Catalysed by ribulose-phosphate 3-epimerase: H4075_04490.
(5) D-Ribulose 5-phosphate <=> D-Ribose 5-phosphate. D-Ribose 5-phosphate <=> D-Ribulose 5-phosphate (R01056, EC 5.3.1.6). Catalysed by ribose 5-phosphate isomerase B: rpiB (H4075_00550).

Reaction sequence 2:
(1) D-Galacturonate <=> D-Tagaturonate (R01983, EC 5.3.1.12). Catalysed by glucuronate isomerase: uxaC (H4075_19695).
(2) D-Tagaturonate <=> D-Altronate. D-Altronate + NAD+ <=> D-Tagaturonate + NADH + H+ (R02555, EC 1.1.1.58). Catalysed by tagaturonate reductase: H4075_19690.
(3) D-Altronate <=> 2-Dehydro-3-deoxy-D-gluconate. D-Altronate <=> 2-Dehydro-3-deoxy-D-gluconate + H2O (R01540, EC 4.2.1.7). Catalysed by altronate hydrolase: H4075_11665.
(4) 2-Dehydro-3-deoxy-D-gluconate <=> 2-Dehydro-3-deoxy-6-phospho-D-gluconate. ATP + 2-Dehydro-3-deoxy-D-gluconate <=> ADP + 2-Dehydro-3-deoxy-6-phospho-D-gluconate (R01541, EC 2.7.1.45). Catalysed by 2-dehydro-3-deoxygluconokinase: H4075_19710, H4075_19715.
(5) 2-Dehydro-3-deoxy-6-phospho-D-gluconate <=> Pyruvate + D-Glyceraldehyde 3-phosphate. 2-Dehydro-3-deoxy-6-phospho-D-gluconate <=> D-Glyceraldehyde 3-phosphate + Pyruvate (R05605, EC 4.1.2.14). Catalysed by 2-dehydro-3-deoxyphosphogluconate aldolase / (4S)-4-hydroxy-2-oxoglutarate aldolase: H4075_19725.

Reaction sequence 3:
(1) Sulfate <=> Adenylyl sulfate. ATP + Sulfate <=> Diphosphate + Adenylyl sulfate (R00529, EC 2.7.7.4). Catalysed by sulfate adenylyltransferase subunit 1: H4075_06040; sulfate adenylyltransferase subunit 2: cysD (H4075_06035).
(2) Adenylyl sulfate <=> 3'-Phosphoadenylyl sulfate. ATP + Adenylyl sulfate <=> ADP + 3'-Phosphoadenylyl sulfate (R00509, EC 2.7.1.25). Catalysed by adenylylsulfate kinase: cysC (H4075_18205).
(3) 3'-Phosphoadenylyl sulfate <=> Sulfite. Thioredoxin + 3'-Phosphoadenylyl sulfate <=> Thioredoxin disulfide + Sulfite + Adenosine 3',5'-bisphosphate (R02021, EC 1.8.4.8). Catalysed by phosphoadenosine phosphosulfate reductase: H4075_06030.
(4) Sulfite <=> Hydrogen sulfide. Hydrogen sulfide + 3 NADP+ + 3 H2O <=> Sulfite + 3 NADPH + 3 H+ (R00858, EC 1.8.1.2). Catalysed by sulfite reductase (NADPH) flavoprotein alpha-component: H4075_06050; sulfite reductase (NADPH) hemoprotein beta-component: cysI (H4075_06055).

Reaction sequence 4:
(1) Phosphoenolpyruvate + CO2 <=> Oxaloacetate. Orthophosphate + Oxaloacetate <=> H2O + Phosphoenolpyruvate + CO2 (R00345, EC 4.1.1.31). Catalysed by phosphoenolpyruvate carboxylase: H4075_15105.
(2) Oxaloacetate <=> (S)-Malate. (S)-Malate + NAD+ <=> Oxaloacetate + NADH + H+ (R00342, EC 1.1.1.37). Catalysed by malate dehydrogenase: mdh (H4075_14515).

Reaction sequence 5:
(1) (S)-Malate <=> Pyruvate + CO2. (S)-Malate + NADP+ <=> Pyruvate + CO2 + NADPH + H+ (R00216, EC 1.1.1.40). Catalysed by malate dehydrogenase (oxaloacetate-decarboxylating)(NADP+): H4075_03675.
(2) Pyruvate <=> Phosphoenolpyruvate. ATP + Pyruvate + Orthophosphate <=> AMP + Phosphoenolpyruvate + Diphosphate (R00206, EC 2.7.9.1). Catalysed by pyruvate, orthophosphate dikinase: H4075_12510.

Reaction sequence 6 (genes listed for only part of it):
(1) Acetyl-CoA <=> Pyruvate. 2 Reduced ferredoxin + Acetyl-CoA + CO2 + 2 H+ <=> 2 Oxidized ferredoxin + Pyruvate + CoA (R01196, EC 1.2.7.1, 1.2.7.11). Catalysed by 2-oxoglutarate/2-oxoacid ferredoxin oxidoreductase subunit alpha: H4075_17830; 2-oxoglutarate/2-oxoacid ferredoxin oxidoreductase subunit beta: H4075_20560; pyruvate-ferredoxin/flavodoxin oxidoreductase: nifJ (H4075_17010). Alternatively: Pyruvate + CoA + Oxidized flavodoxin <=> Acetyl-CoA + CO2 + Reduced flavodoxin (R10866, EC 1.2.8.1). Catalysed by pyruvate-ferredoxin/flavodoxin oxidoreductase: nifJ.
(2) Pyruvate <=> Phosphoenolpyruvate. Reaction R00206 (H4075_12510), as in step 2 of reaction sequence 5.
(3) Phosphoenolpyruvate <=> Oxaloacetate. Reaction R00345 (H4075_15105), as in step 1 of reaction sequence 4.
(4) Oxaloacetate <=> (S)-Malate. Reaction R00342 (mdh), as in step 2 of reaction sequence 4.
(5) (S)-Malate <=> Fumarate. (S)-Malate <=> Fumarate + H2O (R01082, EC 4.2.1.2). Catalysed by fumarate hydratase, class II: fumC (H4075_02765).
(6) Fumarate <=> Succinate. Quinone + Succinate <=> Hydroquinone + Fumarate (R02164, EC 1.3.5.1). Catalysed by succinate dehydrogenase flavoprotein subunit: H4075_11965; succinate dehydrogenase iron-sulfur subunit: H4075_11970; succinate dehydrogenase cytochrome b subunit: H4075_11960.
(7) Succinate <=> Succinyl-CoA. ATP + Succinate + CoA <=> ADP + Orthophosphate + Succinyl-CoA (R00405, EC 6.2.1.5). Catalysed by succinyl-CoA synthetase alpha subunit: sucD (H4075_03650); succinyl-CoA synthetase beta subunit: sucC (H4075_16205).
(8) Succinyl-CoA <=> 2-Oxoglutarate. 2 Reduced ferredoxin + Succinyl-CoA + CO2 + 2 H+ <=> 2 Oxidized ferredoxin + 2-Oxoglutarate + CoA (R01197, EC 1.2.7.11, 1.2.7.3). Catalysed by 2-oxoglutarate/2-oxoacid ferredoxin oxidoreductase subunit alpha: H4075_17830; 2-oxoglutarate/2-oxoacid ferredoxin oxidoreductase subunit beta: H4075_20560.
(9) 2-Oxoglutarate <=> Isocitrate. Isocitrate + NADP+ <=> 2-Oxoglutarate + CO2 + NADPH + H+ (R00267, EC 1.1.1.42). Catalysed by isocitrate dehydrogenase: H4075_04305, H4075_19110.
(10) Isocitrate <=> cis-Aconitate. Isocitrate <=> cis-Aconitate + H2O (R01900, EC 4.2.1.3). Catalysed by aconitate hydratase: H4075_04220.
(11) cis-Aconitate <=> Citrate. Citrate <=> cis-Aconitate + H2O (R01325, EC 4.2.1.3). Catalysed by aconitate hydratase: H4075_04220.
(12) Citrate <=> (3S)-Citryl-CoA. Reaction R01322. No gene is listed for this step.
(13) (3S)-Citryl-CoA <=> Oxaloacetate + Acetyl-CoA. Reaction R00354. No gene is listed for this step.

Reaction sequence 7 (genes listed for only part of it):
(1) CO2 + D-Ribulose 1,5-bisphosphate <=> 3-Phospho-D-glycerate. Reaction R00024. No gene is listed for this step.
(2) 3-Phospho-D-glycerate <=> 3-Phospho-D-glyceroyl phosphate. ATP + 3-Phospho-D-glycerate <=> ADP + 3-Phospho-D-glyceroyl phosphate (R01512, EC 2.7.2.3). Catalysed by phosphoglycerate kinase: H4075_03765.
(3) 3-Phospho-D-glyceroyl phosphate <=> D-Glyceraldehyde 3-phosphate. D-Glyceraldehyde 3-phosphate + Orthophosphate + NAD+ <=> 3-Phospho-D-glyceroyl phosphate + NADH + H+ (R01061, EC 1.2.1.12). Catalysed by glyceraldehyde 3-phosphate dehydrogenase (phosphorylating): gap (H4075_03755).
(4) D-Glyceraldehyde 3-phosphate <=> Glycerone phosphate (R01015, EC 5.3.1.1). Catalysed by triosephosphate isomerase (TIM): H4075_10875.
(5) D-Glyceraldehyde 3-phosphate + Glycerone phosphate <=> D-Fructose 1,6-bisphosphate. D-Fructose 1,6-bisphosphate <=> Glycerone phosphate + D-Glyceraldehyde 3-phosphate (R01068, EC 4.1.2.13). Catalysed by fructose-bisphosphate aldolase, class II: fbaA (H4075_11860).
(6) D-Fructose 1,6-bisphosphate <=> D-Fructose 6-phosphate. D-Fructose 1,6-bisphosphate + H2O <=> D-Fructose 6-phosphate + Orthophosphate (R00762, EC 3.1.3.11). Catalysed by fructose-1,6-bisphosphatase I: fbp (H4075_12385).
(7) D-Fructose 6-phosphate + D-Glyceraldehyde 3-phosphate <=> D-Erythrose 4-phosphate + D-Xylulose 5-phosphate. Reaction R01067 (H4075_02575, H4075_05660, H4075_05665, H4075_18620), as in step 1 of reaction sequence 1.
(8) D-Erythrose 4-phosphate + Glycerone phosphate <=> Sedoheptulose 1,7-bisphosphate. Sedoheptulose 1,7-bisphosphate <=> Glycerone phosphate + D-Erythrose 4-phosphate (R01829, EC 4.1.2.13). Catalysed by fructose-bisphosphate aldolase, class II: fbaA.
(9) From the product of step 7: D-Erythrose 4-phosphate + D-Fructose 6-phosphate <=> Sedoheptulose 7-phosphate + D-Glyceraldehyde 3-phosphate. Reaction R08575 (fsa), as in step 2 of reaction sequence 1.
(10) From the product of step 8: Sedoheptulose 1,7-bisphosphate <=> Sedoheptulose 7-phosphate. Reaction R01845. No gene is listed for this step.
(11) Sedoheptulose 7-phosphate + D-Glyceraldehyde 3-phosphate <=> D-Ribose 5-phosphate + D-Xylulose 5-phosphate. Reaction R01641 (H4075_02575, H4075_05660, H4075_05665, H4075_18620), as in step 3 of reaction sequence 1.
(12) D-Ribose 5-phosphate <=> D-Ribulose 5-phosphate. Reaction R01056 (rpiB), as in step 5 of reaction sequence 1.
(13) From the product of step 11: D-Xylulose 5-phosphate <=> D-Ribulose 5-phosphate. Reaction R01529 (H4075_04490), as in step 4 of reaction sequence 1.
(14) D-Ribulose 5-phosphate <=> D-Ribulose 1,5-bisphosphate. Reaction R01523. No gene is listed for this step.

Reaction sequence 8 (genes listed for only part of it):
(1) beta-D-Glucose 6-phosphate <=> D-Glucono-1,5-lactone 6-phosphate. Reaction R02736 or R10907. No gene is listed for this step.
(2) D-Glucono-1,5-lactone 6-phosphate <=> 6-Phospho-D-gluconate. D-Glucono-1,5-lactone 6-phosphate + H2O <=> 6-Phospho-D-gluconate (R02035, EC 3.1.1.31). Catalysed by 6-phosphogluconolactonase: H4075_10840.
(3) 6-Phospho-D-gluconate <=> D-Ribulose 5-phosphate. Reaction R01528 or R10221. No gene is listed for this step.
(4) D-Ribulose 5-phosphate <=> D-Xylulose 5-phosphate. Reaction R01529 (H4075_04490), as in step 4 of reaction sequence 1.
(5) From the product of step 3: D-Ribulose 5-phosphate <=> D-Ribose 5-phosphate. Reaction R01056 (rpiB), as in step 5 of reaction sequence 1.
(6) D-Ribose 5-phosphate + D-Xylulose 5-phosphate <=> Sedoheptulose 7-phosphate + D-Glyceraldehyde 3-phosphate. Reaction R01641 (H4075_02575, H4075_05660, H4075_05665, H4075_18620), as in step 3 of reaction sequence 1.
(7) Sedoheptulose 7-phosphate + D-Glyceraldehyde 3-phosphate <=> D-Erythrose 4-phosphate + D-Fructose 6-phosphate. Reaction R08575 (fsa), as in step 2 of reaction sequence 1.
(8) D-Erythrose 4-phosphate + D-Xylulose 5-phosphate <=> D-Fructose 6-phosphate + D-Glyceraldehyde 3-phosphate. Reaction R01067 (H4075_02575, H4075_05660, H4075_05665, H4075_18620), as in step 1 of reaction sequence 1.
(9) D-Fructose 6-phosphate <=> alpha-D-Glucose 6-phosphate. alpha-D-Glucose 6-phosphate <=> D-Fructose 6-phosphate (R13199, EC 5.3.1.9). Catalysed by glucose-6-phosphate isomerase: pgi (H4075_14220).
(10) alpha-D-Glucose 6-phosphate <=> beta-D-Glucose 6-phosphate (R02739, EC 5.3.1.9). Catalysed by glucose-6-phosphate isomerase: pgi.

Reaction sequence 9 (genes listed for only part of it):
(1) Phenylacetic acid <=> Phenylacetyl-CoA. Reaction R02539. No gene is listed for this step.
(2) Phenylacetyl-CoA <=> 2-(1,2-Epoxy-1,2-dihydrophenyl)acetyl-CoA. Phenylacetyl-CoA + Oxygen + NADPH + H+ <=> 2-(1,2-Epoxy-1,2-dihydrophenyl)acetyl-CoA + H2O + NADP+ (R09838, EC 1.14.13.149). Catalysed by ring-1,2-phenylacetyl-CoA epoxidase subunit PaaA: paaA (H4075_01345); ring-1,2-phenylacetyl-CoA epoxidase subunit PaaB: paaB (H4075_01340); ring-1,2-phenylacetyl-CoA epoxidase subunit PaaC: paaC (H4075_01335); ring-1,2-phenylacetyl-CoA epoxidase subunit PaaD: paaJ (H4075_01330); ring-1,2-phenylacetyl-CoA epoxidase subunit PaaE: paaK (H4075_01350).
(3) 2-(1,2-Epoxy-1,2-dihydrophenyl)acetyl-CoA <=> 2-Oxepin-2(3H)-ylideneacetyl-CoA (R09837, EC 5.3.3.18). Catalysed by 2-(1,2-epoxy-1,2-dihydrophenyl)acetyl-CoA isomerase: H4075_01305.
(4) 2-Oxepin-2(3H)-ylideneacetyl-CoA <=> 3-Oxo-5,6-dehydrosuberyl-CoA semialdehyde. 2-Oxepin-2(3H)-ylideneacetyl-CoA + H2O <=> 3-Oxo-5,6-dehydrosuberyl-CoA semialdehyde (R09836, EC 3.3.2.12). Catalysed by oxepin-CoA hydrolase / 3-oxo-5,6-dehydrosuberyl-CoA semialdehyde dehydrogenase: paaZ (H4075_01080).
(5) 3-Oxo-5,6-dehydrosuberyl-CoA semialdehyde <=> 3-Oxo-5,6-dehydrosuberyl-CoA. 3-Oxo-5,6-dehydrosuberyl-CoA semialdehyde + NADP+ + H2O <=> 3-Oxo-5,6-dehydrosuberyl-CoA + NADPH + H+ (R09820, EC 1.2.1.91). Catalysed by oxepin-CoA hydrolase / 3-oxo-5,6-dehydrosuberyl-CoA semialdehyde dehydrogenase: paaZ.
(6) 3-Oxo-5,6-dehydrosuberyl-CoA <=> 5-Carboxy-2-pentenoyl-CoA. 3-Oxo-5,6-dehydrosuberyl-CoA + CoA <=> 5-Carboxy-2-pentenoyl-CoA + Acetyl-CoA (R09839, EC 2.3.1.223). Catalysed by 2-(1,2-epoxy-1,2-dihydrophenyl)acetyl-CoA isomerase: H4075_01305.
(7) 5-Carboxy-2-pentenoyl-CoA <=> (3S)-3-Hydroxyadipyl-CoA. Reaction R06942. No gene is listed for this step.
(8) (3S)-3-Hydroxyadipyl-CoA <=> 3-Oxoadipyl-CoA. (3S)-3-Hydroxyadipyl-CoA + NAD+ <=> 3-Oxoadipyl-CoA + NADH + H+ (R06941, EC 1.1.1.157). Catalysed by 3-hydroxybutyryl-CoA dehydrogenase: H4075_08145, H4075_17630, H4075_20750.
(9) 3-Oxoadipyl-CoA <=> Succinyl-CoA. Succinyl-CoA + Acetyl-CoA <=> CoA + 3-Oxoadipyl-CoA (R00829, EC 2.3.1.16). Catalysed by acetyl-CoA acyltransferase: H4075_18315.

Reaction sequence 10 (genes listed for only part of it):
(1) Glycine <=> L-Serine. 5,10-Methylenetetrahydrofolate + Glycine + H2O <=> Tetrahydrofolate + L-Serine (R00945, EC 2.1.2.1). Catalysed by glycine hydroxymethyltransferase: H4075_05425.
(2) L-Serine <=> Hydroxypyruvate. Reaction R00588. No gene is listed for this step.
(3) Hydroxypyruvate <=> D-Glycerate. Reaction R01388. No gene is listed for this step.
(4) D-Glycerate <=> 2-Phospho-D-glycerate. D-Glycerate + ATP <=> 2-Phospho-D-glycerate + ADP (R08572, EC 2.7.1.165). Catalysed by glycerate 2-kinase: H4075_06100.
(5) 2-Phospho-D-glycerate <=> Phosphoenolpyruvate. 2-Phospho-D-glycerate <=> Phosphoenolpyruvate + H2O (R00658, EC 4.2.1.11). Catalysed by enolase 1/2/3: eno (H4075_17800).
(6) Phosphoenolpyruvate <=> Oxaloacetate. Reaction R00345 (H4075_15105), as in step 1 of reaction sequence 4.
(7) Oxaloacetate <=> (S)-Malate. Reaction R00342 (mdh), as in step 2 of reaction sequence 4.
(8) (S)-Malate <=> L-Malyl-CoA. Reaction R01256. No gene is listed for this step.
(9) L-Malyl-CoA <=> Glyoxylate. Reaction R00473. No gene is listed for this step.
(10) Glyoxylate <=> Glycine. Reaction R00588. No gene is listed for this step.

Reaction sequence 11 (genes listed for only part of it):
(1) Phosphoenolpyruvate <=> (2R)-O-Phospho-3-sulfolactate. (2R)-O-Phospho-3-sulfolactate <=> Sulfite + Phosphoenolpyruvate (R07476, EC 4.4.1.19). Catalysed by phosphosulfolactate synthase: H4075_14410.
(2) (2R)-O-Phospho-3-sulfolactate <=> (2R)-3-Sulfolactate. (2R)-O-Phospho-3-sulfolactate + H2O <=> (2R)-3-Sulfolactate + Orthophosphate (R05789, EC 3.1.3.71). Catalysed by 2-phosphosulfolactate phosphatase: H4075_00030.
(3) (2R)-3-Sulfolactate <=> 3-Sulfopyruvate. (2R)-3-Sulfolactate + NAD+ <=> 3-Sulfopyruvate + NADH + H+ (R07136, EC 1.1.1.337, 1.1.1.37). Catalysed by malate dehydrogenase: mdh; L-2-hydroxycarboxylate dehydrogenase (NAD+): H4075_07420.
(4) 3-Sulfopyruvate <=> Sulfoacetaldehyde. Reaction R05774. No gene is listed for this step.
(5) Sulfoacetaldehyde <=> Coenzyme M. Reaction R09153. No gene is listed for this step.

Reaction sequence 12:
(1) Nitrate <=> Nitrite. Nitrite + H2O + 2 Oxidized ferredoxin <=> Nitrate + 2 Reduced ferredoxin (R00791, EC 1.7.7.2). Catalysed by ferredoxin-nitrate reductase: H4075_08490.
(2) Nitrite <=> Ammonia. Ammonia + 3 NAD+ + 2 H2O <=> Nitrite + 3 NADH + 3 H+ (R00787, EC 1.7.1.15). Catalysed by nitrite reductase (NADH) large subunit: nirB (H4075_08450); nitrite reductase (NADH) small subunit: nirD (H4075_08455).

Further reactions:
* Acetyl-CoA <=> Malonyl-CoA. ATP + Acetyl-CoA + HCO3- <=> ADP + Orthophosphate + Malonyl-CoA (R00742, EC 6.4.1.2). Catalysed by acetyl-CoA carboxylase, biotin carboxylase subunit: accC (H4075_14475); acetyl-CoA carboxylase carboxyl transferase subunit alpha: H4075_06180; acetyl-CoA carboxylase carboxyl transferase subunit beta: H4075_11855; acetyl-CoA carboxylase biotin carboxyl carrier protein: accB (H4075_14480).
* (S)-Methylmalonyl-CoA <=> (R)-Methylmalonyl-CoA. (R)-Methylmalonyl-CoA <=> (S)-Methylmalonyl-CoA (R02765, EC 5.1.99.1). Catalysed by methylmalonyl-CoA/ethylmalonyl-CoA epimerase: mce (H4075_02830).
* (R)-Methylmalonyl-CoA <=> Succinyl-CoA (R00833, EC 5.4.99.2). Catalysed by methylmalonyl-CoA mutase, N-terminal domain: H4075_12175; methylmalonyl-CoA mutase, C-terminal domain: H4075_02750.
* (S)-3-Hydroxybutanoyl-CoA <=> Acetoacetyl-CoA. (S)-3-Hydroxybutanoyl-CoA + NAD+ <=> Acetoacetyl-CoA + NADH + H+ (R01975, EC 1.1.1.35). Catalysed by 3-hydroxyacyl-CoA dehydrogenase: H4075_05340.
* Acetoacetyl-CoA <=> Acetyl-CoA. 2 Acetyl-CoA <=> CoA + Acetoacetyl-CoA (R00238, EC 2.3.1.16, 2.3.1.9). Catalysed by acetyl-CoA C-acetyltransferase: H4075_09330; acetyl-CoA acyltransferase: H4075_18315.
* Catechol <=> 2-Hydroxymuconate semialdehyde. Catechol + Oxygen <=> 2-Hydroxymuconate semialdehyde (R00816, EC 1.13.11.2). Catalysed by catechol 2,3-dioxygenase: H4075_09775.
* 4-Methylcatechol <=> 2-Hydroxy-5-methyl-cis,cis-muconic semialdehyde. 4-Methylcatechol + Oxygen <=> 2-Hydroxy-5-methyl-cis,cis-muconic semialdehyde (R05295, EC 1.13.11.2). Catalysed by catechol 2,3-dioxygenase: H4075_09775.
* (2S)-Ethylmalonyl-CoA <=> (2R)-Ethylmalonyl-CoA (R09979, EC 5.1.99.1). Catalysed by methylmalonyl-CoA/ethylmalonyl-CoA epimerase: mce.
* Oxaloacetate + Acetyl-CoA <=> Citrate. Citrate + CoA <=> Acetyl-CoA + H2O + Oxaloacetate (R00351, EC 2.3.3.1). Catalysed by citrate synthase: H4075_16275.
* Isocitrate <=> Oxalosuccinate. Isocitrate + NADP+ <=> Oxalosuccinate + NADPH + H+ (R01899, EC 1.1.1.42). Catalysed by isocitrate dehydrogenase: H4075_04305, H4075_19110.
* Oxalosuccinate <=> 2-Oxoglutarate. Oxalosuccinate <=> 2-Oxoglutarate + CO2 (R00268, EC 1.1.1.42). Catalysed by isocitrate dehydrogenase: H4075_04305, H4075_19110.
* 2-Oxoglutarate <=> L-Glutamate. L-Glutamate + NADP+ + H2O <=> 2-Oxoglutarate + Ammonia + NADPH + H+ (R00248, EC 1.4.1.13, 1.4.1.3). Catalysed by glutamate dehydrogenase (NAD(P)+): H4075_06245; glutamate synthase (NADPH) large chain: gltB (H4075_15150); glutamate synthase (NADPH) small chain: H4075_15145.
* Glutaryl-CoA <=> Crotonoyl-CoA. Glutaryl-CoA + Electron-transferring flavoprotein <=> Crotonoyl-CoA + Reduced electron-transferring flavoprotein + CO2 (R02488, EC 1.3.8.6). Catalysed by glutaryl-CoA dehydrogenase: H4075_08195.
* L-2-Aminoadipate 6-semialdehyde <=> L-2-Aminoadipate (R13037). Catalysed by L-aminoadipate-semialdehyde dehydrogenase: H4075_13170.
* 2-Hydroxy-6-ketononatrienedioate <=> 2-Hydroxy-2,4-pentadienoate. 2-Hydroxy-6-ketononatrienedioate + H2O <=> 2-Hydroxy-2,4-pentadienoate + Fumarate (R06789, EC 3.7.1.14). Catalysed by 2-hydroxy-6-oxonona-2,4-dienedioate hydrolase: H4075_01025.
* Acetate <=> Acetyl-CoA. ATP + Acetate + CoA <=> AMP + Diphosphate + Acetyl-CoA (R00235, EC 6.2.1.1). Catalysed by acetyl-CoA synthetase: acs (H4075_17775).
* 10-Formyltetrahydrofolate <=> 5,10-Methenyltetrahydrofolate. 5,10-Methenyltetrahydrofolate + H2O <=> 10-Formyltetrahydrofolate + H+ (R01655, EC 3.5.4.9). Catalysed by methylenetetrahydrofolate dehydrogenase (NADP+) / methenyltetrahydrofolate cyclohydrolase: H4075_06155.
* 5,10-Methenyltetrahydrofolate <=> 5,10-Methylenetetrahydrofolate. 5,10-Methylenetetrahydrofolate + NADP+ <=> 5,10-Methenyltetrahydrofolate + NADPH (R01220, EC 1.5.1.5). Catalysed by methylenetetrahydrofolate dehydrogenase (NADP+) / methenyltetrahydrofolate cyclohydrolase: H4075_06155.
* 5,10-Methylenetetrahydrofolate <=> 5-Methyltetrahydrofolate. 5-Methyltetrahydrofolate + NAD+ <=> 5,10-Methylenetetrahydrofolate + NADH + H+ (R07168, EC 1.5.1.54). Catalysed by methylenetetrahydrofolate reductase (NADH): H4075_01155.
* D-Galactonate <=> 2-Dehydro-3-deoxy-D-galactonate. D-Galactonate <=> 2-Dehydro-3-deoxy-D-galactonate + H2O (R03033, EC 4.2.1.6). Catalysed by galactonate dehydratase: H4075_19495.
* L-Aspartate <=> 4-Phospho-L-aspartate. ATP + L-Aspartate <=> ADP + 4-Phospho-L-aspartate (R00480, EC 2.7.2.4). Catalysed by aspartate kinase: H4075_07425, H4075_16490; bifunctional aspartokinase / homoserine dehydrogenase 1: thrA (H4075_11915).
* 4-Phospho-L-aspartate <=> L-Aspartate 4-semialdehyde. L-Aspartate 4-semialdehyde + Orthophosphate + NADP+ <=> 4-Phospho-L-aspartate + NADPH + H+ (R02291, EC 1.2.1.11). Catalysed by aspartate-semialdehyde dehydrogenase: H4075_01385.
* L-Ribulose 5-phosphate <=> D-Xylulose 5-phosphate (R05850, EC 5.1.3.4). Catalysed by L-ribulose-5-phosphate 4-epimerase: H4075_11330.
* D-Fructose 6-phosphate <=> D-Fructose 1,6-bisphosphate. ATP + D-Fructose 6-phosphate <=> ADP + D-Fructose 1,6-bisphosphate (R00756, EC 2.7.1.11). Catalysed by 6-phosphofructokinase 1: pfkA (H4075_09110); 6-phosphofructokinase 2: H4075_20335.
* Oxaloacetate <=> Phosphoenolpyruvate. ATP + Oxaloacetate <=> ADP + Phosphoenolpyruvate + CO2 (R00341, EC 4.1.1.49). Catalysed by phosphoenolpyruvate carboxykinase (ATP): pckA (H4075_16355).
* Catechol <=> cis,cis-Muconate. Catechol + Oxygen <=> cis,cis-Muconate (R00817, EC 1.13.11.1). Catalysed by catechol 1,2-dioxygenase: H4075_21120.
* Thiosulfate <=> Tetrathionate. 2 Thiosulfate + 2 Ferricytochrome c <=> Tetrathionate + 2 Ferrocytochrome c (R00029, EC 1.8.2.2). Catalysed by thiosulfate dehydrogenase: H4075_20490.
* Thiosulfate <=> Sulfate. Thiosulfate + 5 H2O + 8 Ferricytochrome c <=> 2 Sulfate + 8 Ferrocytochrome c + 10 H+ (R10151). Catalysed by S-sulfosulfanyl-L-cysteine sulfohydrolase: H4075_20495.
* (Z)-But-2-ene-1,2,3-tricarboxylate <=> (2S,3R)-3-Hydroxybutane-1,2,3-tricarboxylate. (2S,3R)-3-Hydroxybutane-1,2,3-tricarboxylate <=> (Z)-But-2-ene-1,2,3-tricarboxylate + H2O (R04425, EC 4.2.1.99). Catalysed by aconitate hydratase A / 2-methylisocitrate dehydratase: H4075_04220.
* Nitrous oxide <=> Nitrogen. Nitrogen + 2 Ferricytochrome c + H2O <=> Nitrous oxide + 2 Ferrocytochrome c + 2 H+ (R02804, EC 1.7.2.4). Catalysed by nitrous-oxide reductase: nosZ (H4075_15000).
* Acetaldehyde <=> Acetate. Acetaldehyde + NAD+ + H2O <=> Acetate + NADH + H+ (R00710, EC 1.2.1.3). Catalysed by aldehyde dehydrogenase (NAD+): H4075_01510.
* Succinate + 2-Hydroxy-2,4-pentadienoate <=> 2-Hydroxy-6-oxonona-2,4-diene-1,9-dioate. 2-Hydroxy-2,4-pentadienoate + Succinate <=> 2-Hydroxy-6-oxonona-2,4-diene-1,9-dioate + H2O (R02603, EC 3.7.1.14). Catalysed by 2-hydroxy-6-oxonona-2,4-dienedioate hydrolase: H4075_01025.

Name of this pathway: Microbial metabolism in diverse environments - Lacibacter sediminis
KEGG pathway lacs01120
Class: Pathway map
